YL31 (AGStecher/OMM12-Resource): 2-aminophenol degradation
Organism: Flavonifractor plautii
3 reactions and 1 gene.

1. 4-Oxalocrotonate carboxy-lyase (rxn01894_c0), EC 4.1.1.77
   H+ + 4-Oxalocrotonate => CO2 + Oxopent-4-enoate  (cytosol)
   Genes: QQR04704_1

2. 2-Oxo-5-methyl-cis-muconate carboxy-lyase (rxn03675_c0), EC 4.1.1.77
   H+ + 2-Oxo-5-methyl-cis-muconate => CO2 + 2-Hydroxy-cis-hex-2,4-dienoate  (cytosol)
   Genes: QQR04704_1

3. 4-oxalocrotonate carboxy-lyase (rxn18926_c0), EC 4.1.1.77
   H+ + (2Z)-5-oxohex-2-enedioate => CO2 + 2-keto-4-pentenoate  (cytosol)
   Genes: QQR04704_1